Organism: Homo sapiens
Category: Metabolite Pathway / Metabolic

Summary:
A triglyceride (TG, triacylglycerol, TAG, or triacylglyceride) is an ester derived from glycerol and three fatty acids. Triglycerides are the main constituents of body fat in humans and other animals, as well as vegetable fat. They are also present in the blood to enable the bidirectional transference of adipose fat and blood glucose from the liver, and are a major component of human skin oils. (Wikipedia) De novo biosynthesis of triglycerides is also known as the phosphatidic acid pathway, and it is mainly associated with the liver and adipose tissue. All membrane-localized enzymes are coloured dark green in the image. First, dihydroxyacetone phosphate (or glycerone phosphate) from glycolysis is used by the cytosolic enzyme glycerol-3-phosphate dehydrogenase [NAD(+)] to synthesize sn-glycerol 3-phosphate. Second, the mitochondrial outer membrane enzyme glycerol-3-phosphate acyltransferase esterifies an acyl-group to the sn-1 position of sn-glycerol 3-phosphate to form 1-acyl-sn-glycerol 3-phosphate (lysophosphatidic acid or LPA). The next three steps are localized to the endoplasmic reticulum membrane. The enzyme 1-acyl-sn-glycerol-3-phosphate acyltransferase converts LPA into phosphatidic acid (1,2-diacyl-sn-glycerol 3-phosphate) by esterifying an acyl-group to the sn-2 position of the glycerol backbone. Next, magnesium-dependent phosphatidate phosphatase catalyzes the conversion of phosphatidic acid into diacylglycerol. Last, the enzyme diacylglycerol O-acyltransferase synthesizes triacylglycerol from diacylglycerol and a fatty acyl-CoA.

Steps:
1. NADH + Dihydroxyacetone phosphate + Hydrogen Ion => NAD + Glycerol 3-phosphate; catalyst: Glycerol-3-phosphate dehydrogenase [NAD(+)], cytoplasmic (GPD1)
2. Eicosatetraenoyl-CoA + Glycerol 3-phosphate => Coenzyme A + LPA(20:4(8Z,11Z,14Z,17Z)/0:0); catalyst: Glycerol-3-phosphate acyltransferase 1, mitochondrial (GPAM)
3. Palmityl-CoA + LPA(20:4(8Z,11Z,14Z,17Z)/0:0) => Coenzyme A + PA(20:4(8Z,11Z,14Z,17Z)/16:0); catalyst: 1-acyl-sn-glycerol-3-phosphate acyltransferase alpha (AGPAT1)
4. PA(20:4(8Z,11Z,14Z,17Z)/16:0) + Water => DG(20:4(8Z,11Z,14Z,17Z)/16:0/0:0) + Phosphate; catalyst: Phosphatidate phosphatase LPIN1 (LPIN1)
5. Docosahexaenoyl-CoA + DG(20:4(8Z,11Z,14Z,17Z)/16:0/0:0) => Coenzyme A + TG(20:4(8Z,11Z,14Z,17Z)/16:0/22:6(4Z,7Z,10Z,13Z,16Z,19Z)); catalyst: Diacylglycerol O-acyltransferase 1 (DGAT1)

Linked pathways:
Glycolysis via Dihydroxyacetone phosphate

Proteins:
Glycerol-3-phosphate acyltransferase 1, mitochondrial (GPAM, Q9HCL2); Glycerol-3-phosphate dehydrogenase [NAD(+)], cytoplasmic (GPD1, P21695); 1-acyl-sn-glycerol-3-phosphate acyltransferase alpha (AGPAT1, Q99943); Diacylglycerol O-acyltransferase 1 (DGAT1, O75907); Phosphatidate phosphatase LPIN1 (LPIN1, Q14693)

Metabolites:
Coenzyme A; DG(20:4(8Z,11Z,14Z,17Z)/16:0/0:0); Dihydroxyacetone phosphate; Docosahexaenoyl-CoA; Eicosatetraenoyl-CoA; Glycerol 3-phosphate; Hydrogen Ion; LPA(20:4(8Z,11Z,14Z,17Z)/0:0); NAD; NADH; PA(20:4(8Z,11Z,14Z,17Z)/16:0); Palmityl-CoA; Phosphate; TG(20:4(8Z,11Z,14Z,17Z)/16:0/22:6(4Z,7Z,10Z,13Z,16Z,19Z)); Water

References:
PMID 18238778, PMID 21873652, PMID 16214399, PMID 8944226, PMID 24549054, PMID 7772607, PMID 14702039, PMID 17974005

Pathway: De Novo Triacylglycerol Biosynthesis TG(20:4(8Z,11Z,14Z,17Z)/16:0/22:6(4Z,7Z,10Z,13Z,16Z,19Z)) (SMP0025914, PW026789)